AGORA2 Escherichia coli EC1848: Methionine and cysteine metabolism
Organism: Escherichia coli EC1848
30 reactions and 42 genes.

- L-homoserine + Succinyl-CoA => CoA + O-Succinyl-L-homoserine in the cytosol. homoserine O-succinyltransferase (EC 2.3.1.46), encoded by 1005543.3.5136.peg.
- L-cysteine + O-Succinyl-L-homoserine <=> L-cystathionine + H+ + Succinate in the cytosol. O-succinylhomoserine lyase reversible (EC 4.2.99.9), encoded by BC05_RS01605 or WP_001301705.1.
- L-cystathionine + H2O => L-homocysteine + Ammonium + Pyruvate in the cytosol. cystathionine b-lyase (EC 4.4.1.8), encoded by BC05_RS06315 or WP_001302355.1.
- S-Adenosyl-L-homocysteine + H2O <=> Adenosine + L-homocysteine in the cytosol. Adenosylhomocysteinase (EC 3.3.1.1), encoded by WP_000891621.1.
- L-homocysteine + L-serine => L-cystathionine + H2O in the cytosol. Cystathionine Beta-Synthase (EC 4.2.1.22), encoded by 1005543.3.3411_5.peg or 1005543.3.3417_7.peg.
- 5-Methyltetrahydrofolate + L-homocysteine => H+ + L-methionine + 5,6,7,8-Tetrahydrofolate in the cytosol. Methionine Synthase (EC 2.1.1.13), encoded by 1005543.3.5142.peg.
- ATP + H2O + L-methionine => S-Adenosyl-L-methionine + phosphate + Diphosphate in the cytosol. Methionine Adenosyltransferase (EC 2.5.1.6), encoded by BC05_RS06625 or BC05_RS32625.
- 5 Methyltetrahydropteroyltri L glutamate + S-Adenosyl-L-homocysteine + H+ <=> S-Adenosyl-L-methionine + Tetrahydropteroyltri L glutamate in the cytosol. Methyltransferase (EC 2.1.1.-), encoded by WP_000153906.1 or BC05_RS02165.
- S-Adenosyl-L-methionine + (S)-Coclaurine <=> S-Adenosyl-L-homocysteine + H+ + (S)-N-Methylcoclaurine in the cytosol. S-adenosyl-L-methionine:(S)-coclaurine-N-methyltransferase, encoded by BC05_RS14840 or WP_001286577.1.
- S-Adenosyl-L-homocysteine + H2O <=> Adenine + S-Ribosyl-L-homocysteine in the cytosol. S-adenosylhomocysteine nucleosidase reversible (EC 3.2.2.9), encoded by BC05_RS23225 and BC05_RS23225.
- S-Ribosyl-L-homocysteine => 4,5-dihydroxy-2,3-pentanedione + L-homocysteine in the cytosol. S-ribosylhomocysteine cleavage enzyme (EC 4.4.1.21), encoded by WP_001130215.1 or BC05_RS07955.
- 5 Methyltetrahydropteroyltri L glutamate + L-homocysteine => L-methionine + Tetrahydropteroyltri L glutamate in the cytosol. 5 methyltetrahydropteroyltriglutamate homocysteine S methyltransferase (EC 2.1.1.14), encoded by 1005543.3.4950_18.peg.
- H2O + L-methionine => 2-Oxobutanoate + Methanethiol + Ammonium in the cytosol. methionine g lyase (EC 4.4.1.11), encoded by BC05_RS12435.
- H2O + O-Succinyl-L-homoserine <=> 2-Oxobutanoate + H+ + Ammonium + Succinate in the cytosol. O-succinylhomoserine lyase (elimination), reversible (EC 4.2.99.9), encoded by BC05_RS01605 or WP_001301705.1.
- L-methionine <=> 2-Aminobut-2-enoate + Methanethiol in the cytosol. L-methionine methanethiol-lyase, encoded by BC05_RS12435.
- L-Methionine Sulfoxide + Reduced thioredoxin <=> H2O + L-methionine + Oxidized thioredoxin in the cytosol. L-methionine-S-oxide reductase, reversible (EC 1.8.4.13, 1.8.4.14), encoded by BC05_RS24755.
- O-Acetyl-L-serine + Reduced thioredoxin + thiosulfate(2-) <=> Acetate + L-cysteine + H+ + Sulfite + Oxidized thioredoxin in the cytosol. cysteine synthase (Thiosulfate) (EC 2.5.1.47), encoded by BC05_RS09105.
- L-cysteine + H2O => Hydrogen sulfide + Ammonium + Pyruvate in the cytosol. Cysteine Desulfhydrase (EC 4.4.1.1), encoded by BC05_RS06315 or WP_001302355.1.
- O-Acetyl-L-serine + Hydrogen sulfide => Acetate + L-cysteine + H+ in the cytosol. cysteine synthase (EC 2.5.1.47), encoded by 1005543.3.3411_5.peg or 1005543.3.3417_7.peg.
- 2-Oxoglutarate + L-cysteine <=> L-glutamate + 3-mercaptopyruvate in the cytosol. Cysteine Transaminase (EC 2.6.1.1, 2.6.1.3), encoded by WP_000612040.1.
- 2-keto-4-methylthiobutyrate + L-glutamate => 2-Oxoglutarate + L-methionine in the cytosol. 2-keto-4-methylthiobutyrate transamination (EC 2.6.1.5, 2.6.1.57), encoded by BC05_RS20975.
- 3-mercaptopyruvate + Sulfite => Pyruvate + thiosulfate(2-) in the cytosol. 3-Mercaptopyruvate:Cyanide Sulfurtransferase (EC 2.8.1.2), encoded by BC05_RS19895 or WP_000951221.1.
- 3-Sulfolactate <=> H+ + Pyruvate + Sulfite in the cytosol. 3-sulfolactate bisulfite-lyase, encoded by BC05_RS13990 or WP_001237796.1.
- 3-Mercaptolactate + NAD+ <=> H+ + 3-mercaptopyruvate + NADH in the cytosol. 3-Mercaptolactate:NAD+ Oxidoreductase (EC 1.1.1.27), encoded by BC05_RS03435.
- hydrogen cyanide + 3-mercaptopyruvate => H+ + Pyruvate + thiocyanate in the cytosol. 3-Mercaptopyruvate Sulfurtransferase (EC 2.8.1.2), encoded by BC05_RS19895 or WP_000951221.1.
- O-Acetyl-L-homoserine + L-cysteine => Acetate + L-cystathionine + H+ in the cytosol. O-Acetyl-L-homoserine succinate-lyase (adding cysteine) (EC 2.5.1.48), encoded by 1005543.3.5072.peg.
- 3 S-Adenosyl-L-methionine <=> 3 5-Methylthioadenosine + 4 H+ + Nicotianamine in the cytosol. S-adenosyl-L-methionine:S-adenosyl-L-methionine 3-amino-3-carboxypropyltransferase, encoded by BC05_RS09105.
- Phosphoadenosine phosphosulfate + Reduced thioredoxin => 2 H+ + adenosine 3,5-bismonophosphate(4-) + Sulfite + Oxidized thioredoxin in the cytosol. RE3009C, encoded by (BC05_RS07595 and unknown gene) or (WP_000526515.1 or WP_000213028.1 or WP_000534648.1).
- Acetyl-CoA + L-serine => O-Acetyl-L-serine + CoA in the cytosol. Serine acetyltransferase (EC 2.3.1.30), encoded by 1005543.3.2653_1.peg or 1005543.3.4680_1.peg or 1005543.3.609_4.peg.
- L-serine => Ammonium + Pyruvate in the cytosol. L-Serine Ammonia-Lyase Ec:4.3.1.17, encoded by (WP_000624305.1 or WP_000622103.1) or ((BC05_RS05830 or BC05_RS07410 or BC05_RS13185) and (BC05_RS05830 or BC05_RS07410 or BC05_RS13185)).

Genes: WP_000153906.1, BC05_RS02165, WP_000891621.1, BC05_RS23225, BC05_RS14840, WP_001286577.1, BC05_RS09105, BC05_RS06315, WP_001302355.1, 1005543.3.3411_5.peg, 1005543.3.3417_7.peg, WP_000612040.1, BC05_RS19895, WP_000951221.1, 1005543.3.5136.peg, BC05_RS03435, BC05_RS06625, BC05_RS32625, 1005543.3.5072.peg, BC05_RS12435, 1005543.3.5142.peg, BC05_RS24755, 1005543.3.4950_18.peg, BC05_RS07595, WP_000526515.1, WP_000213028.1, WP_000534648.1, WP_001130215.1, BC05_RS07955, 1005543.3.2653_1.peg, 1005543.3.4680_1.peg, 1005543.3.609_4.peg, BC05_RS01605, WP_001301705.1, BC05_RS13990, WP_001237796.1, BC05_RS20975, WP_000624305.1, WP_000622103.1, BC05_RS05830, BC05_RS07410, BC05_RS13185